NT5072 (franciscozorrilla/melanie_screen_GEMs): Purine and Pyrimidine Biosynthesis
Organism: an organism or community that the file does not name
24 reactions and 26 genes.
The model file names no subsystems; reactions are grouped by the subsystem or pathway that their identifiers have in BiGG, VMH, KEGG or MetaCyc, so a group may be only a fragment of its pathway.

- 5-amino-1-(5-phospho-D-ribosyl)imidazole-4-carboxylate <-> 5-phosphoribosyl-5-carboxyaminoimidazole in the cytosol. Phosphoribosylaminoimidazole carboxylase (mutase rxn) (EC 5.4.99.18), encoded by NZ_JVGP01000022_1_36 or NZ_JVGP01000035_1_22.
- L-Aspartate + Carbamoyl phosphate -> N-Carbamoyl-L-aspartate + H+ + Phosphate in the cytosol. Aspartate carbamoyltransferase (EC 2.1.3.2), encoded by NZ_JVGP01000013_1_22.
- (S)-Dihydroorotate + H2O <-> N-Carbamoyl-L-aspartate + H+ in the cytosol. Dihydroorotase (EC 3.5.2.3), encoded by NZ_JVGP01000037_1_187.
- ATP + L-Glutamine + H2O + UTP -> ADP + CTP + L-Glutamate + 2 H+ + Phosphate in the cytosol. CTP synthase (glutamine) (EC 6.3.4.2), encoded by NZ_JVGP01000014_1_2.
- (S)-Dihydroorotate + O2 -> Hydrogen peroxide + Orotate in the cytosol. Dihydoorotic acid dehydrogenase  irreversible (EC 1.3.99.11), encoded by NZ_JVGP01000008_1_21 or (NZ_JVGP01000037_1_194 and NZ_JVGP01000037_1_195).
- Orotidine 5'-phosphate + Diphosphate <-> Orotate + 5-Phospho-alpha-D-ribose 1-diphosphate in the cytosol. Orotate phosphoribosyltransferase (EC 2.4.2.10), encoded by NZ_JVGP01000037_1_192.
- L-Glutamine + H2O + 5-Phospho-alpha-D-ribose 1-diphosphate -> L-Glutamate + Diphosphate + 5-Phospho-beta-D-ribosylamine in the cytosol. Glutamine phosphoribosyldiphosphate amidotransferase (EC 2.4.2.14), encoded by NZ_JVGP01000035_1_14.
- ATP + Glycine + 5-Phospho-beta-D-ribosylamine <-> ADP + N1-(5-Phospho-D-ribosyl)glycinamide + H+ + Phosphate in the cytosol. Phosphoribosylglycinamide synthase (EC 6.3.4.13), encoded by NZ_JVGP01000035_1_21.
- 10-Formyltetrahydrofolate + N1-(5-Phospho-D-ribosyl)glycinamide <-> N2-Formyl-N1-(5-phospho-D-ribosyl)glycinamide + H+ + 5,6,7,8-Tetrahydrofolate in the cytosol. Phosphoribosylglycinamide formyltransferase (EC 2.1.2.2), encoded by NZ_JVGP01000035_1_16.
- ATP + N2-Formyl-N1-(5-phospho-D-ribosyl)glycinamide + L-Glutamine + H2O -> ADP + 2-(Formamido)-N1-(5-phospho-D-ribosyl)acetamidine + L-Glutamate + H+ + Phosphate in the cytosol. Phosphoribosylformylglycinamidine synthase (EC 6.3.5.3), encoded by NZ_JVGP01000035_1_13.
- ATP + 2-(Formamido)-N1-(5-phospho-D-ribosyl)acetamidine -> ADP + 5-amino-1-(5-phospho-D-ribosyl)imidazole + 2 H+ + Phosphate in the cytosol. Phosphoribosylaminoimidazole synthase (EC 6.3.3.1), encoded by NZ_JVGP01000035_1_15.
- 5-amino-1-(5-phospho-D-ribosyl)imidazole + ATP + Bicarbonate -> 5-phosphoribosyl-5-carboxyaminoimidazole + ADP + H+ + Phosphate in the cytosol. Phosphoribosylaminoimidazole carboxylase (EC 6.3.4.18), encoded by NZ_JVGP01000022_1_36 or NZ_JVGP01000035_1_23.
- 10-Formyltetrahydrofolate + 5-Amino-1-(5-Phospho-D-ribosyl)imidazole-4-carboxamide <-> 5-Formamido-1-(5-phospho-D-ribosyl)imidazole-4-carboxamide + 5,6,7,8-Tetrahydrofolate in the cytosol. Phosphoribosylaminoimidazolecarboxamide formyltransferase (EC 2.1.2.3), encoded by NZ_JVGP01000035_1_17.
- H+ + Orotidine 5'-phosphate -> CO2 + UMP in the cytosol. Orotidine-5'-phosphate decarboxylase (EC 4.1.1.23), encoded by NZ_JVGP01000037_1_193.
- 5-amino-1-(5-phospho-D-ribosyl)imidazole-4-carboxylate + L-Aspartate + ATP -> (S)-2-[5-Amino-1-(5-phospho-D-ribosyl)imidazole-4-carboxamido]succinate + ADP + H+ + Phosphate in the cytosol. Phosphoribosylaminoimidazolesuccinocarboxamide synthase (EC 6.3.2.6), encoded by NZ_JVGP01000035_1_12.
- (S)-2-[5-Amino-1-(5-phospho-D-ribosyl)imidazole-4-carboxamido]succinate <-> 5-Amino-1-(5-Phospho-D-ribosyl)imidazole-4-carboxamide + Fumarate in the cytosol. Adenylosuccinate lyase (EC 4.3.2.2), encoded by NZ_JVGP01000035_1_28.
- N6-(1,2-Dicarboxyethyl)-AMP <-> AMP + Fumarate in the cytosol. Adenylsuccinate lyase (EC 4.3.2.2), encoded by NZ_JVGP01000035_1_28.
- (S)-Dihydroorotate + Fumarate -> Orotate + Succinate in the cytosol. Fumarate dependent DHORD (EC 1.3.98.1), encoded by NZ_JVGP01000008_1_21.
- L-Aspartate + GTP + IMP -> N6-(1,2-Dicarboxyethyl)-AMP + GDP + 2 H+ + Phosphate in the cytosol. Adenylosuccinate synthase (EC 6.3.4.4), encoded by NZ_JVGP01000003_1_20.
- DATP + GMP <-> DADP + GDP in the cytosol. Guanylate kinase  GMPdATP (EC 2.7.4.8), encoded by NZ_JVGP01000005_1_18.
- GMP + 2 H+ + NADPH -> IMP + NADP+ + Ammonium in the cytosol. GMP reductase (EC 1.7.1.7), encoded by NZ_JVGP01000037_1_131.
- H2O + IMP + NAD+ -> H+ + NADH + Xanthosine 5'-phosphate in the cytosol. IMP dehydrogenase (EC 1.1.1.205), encoded by NZ_JVGP01000013_1_123 or NZ_JVGP01000019_1_93.
- ATP + Ammonium + Xanthosine 5'-phosphate -> AMP + GMP + 2 H+ + Diphosphate in the cytosol. GMP synthase (EC 6.3.5.2), encoded by NZ_JVGP01000037_1_201.
- ATP + L-Glutamine + H2O + Xanthosine 5'-phosphate -> AMP + L-Glutamate + GMP + 2 H+ + Diphosphate in the cytosol. GMP synthase (EC 6.3.5.2), encoded by NZ_JVGP01000037_1_116 or NZ_JVGP01000037_1_201.